I48 (AGStecher/OMM12-Resource): lipid IVA biosynthesis
Organism: Bacteroides caecimuris
6 reactions and 6 genes.

- UDP-N-acetylglucosamine + HMA → UDP-3-O-(beta-hydroxymyristoyl)-N-acetylglucosamine + ACP in the cytosol. (R)-3-Hydroxytetradecanoly-[acyl-carrier-protein]:UDP-N-acetyl-glucosamine 3-O-(3-hydroxytetradecanoyl)transferase (EC 2.3.1.129), encoded by QQR18572_1.
- H2O + UDP-3-O-(beta-hydroxymyristoyl)-N-acetylglucosamine ⇌ Acetate + UDP-3-O-(beta-hydroxymyristoyl)-D-glucosamine in the cytosol. UDP-3-O-[(3R)-3-hydroxymyristoyl]-N-acetylglucosamine amidohydrolase (EC 3.5.1.108), encoded by QQR18571_1.
- UDP-3-O-(beta-hydroxymyristoyl)-D-glucosamine + HMA → H+ + UDP-2,3-bis(3-hydroxytetradecanoyl)glucosamine + ACP in the cytosol. (3R)-3-hydroxymyristoyl-[acyl-carrier protein]:UDP-3-O-[(3R)-3-hydroxymyristoyl]-alpha-D-glucosamine N-acetyltransferase (EC 2.3.1.191), encoded by QQR18570_1.
- H2O + UDP-2,3-bis(3-hydroxytetradecanoyl)glucosamine → 2 H+ + UMP + Lipid X in the cytosol. UDP-2,3-bis[(3R)-3-hydroxymyristoyl]-alpha-D-glucosamine 2,3-bis[(3R)-3-hydroxymyristoyl]-beta-D-glucosaminyl 1-phosphate phosphohydrolase (EC 3.6.1.54), encoded by QQR18901_1.
- UDP-2,3-bis(3-hydroxytetradecanoyl)glucosamine + Lipid X ⇌ UDP + Lipid A disaccharide in the cytosol. UDP-2,3-bis(3-hydroxytetradecanoyl)glucosamine:2,3-bis-(3-hydroxytetradecanoyl)-alpha-D-glucosaminyl-1-phosphate 2,3-bis(3-hydroxytetradecanoyl)-glucosaminyltransferase (EC 2.4.1.182), encoded by QQR18679_1.
- ATP + Lipid A disaccharide → H+ + ADP + Lipid IV(A) in the cytosol. ATP:2,3,2',3'-tetrakis(3-hydroxytetradecanoyl)-D-glucosaminyl-beta-D-1,6-glucosaminyl-alpha-phosphate 4-O'-phosphotransferase (EC 2.7.1.130), encoded by QQR16402_1.